Riboflavin, FMN and FAD metabolism in Vibrio parahaemolyticus RIMD 2210633
Subsystem of Vibrio parahaemolyticus RIMD 2210633 SEED model (ModelSEED/ProjectNotebooks), a genome-scale metabolic model of Vibrio parahaemolyticus RIMD 2210633. It holds 8 reactions and 8 genes.

1. GTP 7,8-8,9-dihydrolase (pyrophosphate-forming) (rxn00300), EC 3.5.4.25
   3 H2O + GTP => PPi + Formate + H+ + 2,5-Diamino-6-(5'-phosphoribosylamino)-4-pyrimidineone  (cytosol)
   Genes: (peg.1921) or (peg.3086) or (peg.681)

2. 2,5-Diamino-6-hydroxy-4-(5-phosphoribosylamino)-pyrimidine (rxn02475), EC 3.5.4.26
   H2O + H+ + 2,5-Diamino-6-(5'-phosphoribosylamino)-4-pyrimidineone => NH3 + 5-Amino-6--5-phosphoribosylaminouracil  (cytosol)
   Genes: peg.3771

3. 5-amino-6-(5-phosphoribitylamino)uracil:NADP+ 1'-oxidoreductase (rxn02474), EC 1.1.1.193
   NADP + 5-Amino-6--5-phosphoribitylaminouracil <=> NADPH + H+ + 5-Amino-6--5-phosphoribosylaminouracil  (cytosol)
   Genes: peg.679

4. 3,4-Dihydroxy-2-butanone 4-phosphate synthase (rxn05040), EC 4.1.99.12
   D-Ribulose5-phosphate => Formate + H+ + 3-4-dihydroxy-2-butanone4-phosphate  (cytosol)
   Genes: peg.1921

5. 6,7-Dimethyl-8-(1-D-ribityl)lumazine:6,7-dimethyl-8-(1-D-ribityl) (rxn03080), EC 2.5.1.9
   4--1-D-Ribitylamino-5-aminouracil + 3-4-dihydroxy-2-butanone4-phosphate <=> 2 H2O + Phosphate + H+ + 6-7-Dimethyl-8--1-D-ribityllumazine  (cytosol)
   Genes: peg.682

6. 6,7-Dimethyl-8-(1-D-ribityl)lumazine:6,7-dimethyl-8-(1-D-ribityl) (rxn00048), EC 2.5.1.9
   2 6-7-Dimethyl-8--1-D-ribityllumazine => Riboflavin + 4--1-D-Ribitylamino-5-aminouracil  (cytosol)
   Genes: peg.680

7. ATP:riboflavin 5'-phosphotransferase (rxn00392), EC 2.7.1.26
   ATP + Riboflavin <=> ADP + FMN  (cytosol)
   Genes: peg.533

8. ATP:FMN adenylyltransferase (rxn00122), EC 2.7.7.2
   ATP + FMN => PPi + FAD  (cytosol)
   Genes: peg.533

Genes: peg.680, peg.1921, peg.3086, peg.681, peg.682, peg.679, peg.533, peg.3771